One subsystem of Path2Models BMID000000142360, a genome-scale metabolic model of Bacillus cereus FRI-35: 1 reaction and 3 genes.
The model assigns no subsystems; reactions are grouped by the KEGG pathway of their KEGG reaction, so a group may be only a fragment of its pathway. Arrows are two-way because the pipeline did not curate directions.

- 2 H(+) + urea + H2O <=> CO(2) + 2 NH4(+) in the intracellular. Urea amidohydrolase (EC 3.5.1.5), encoded by BCK_17030 or BCK_17035 or BCK_17040.

Genes: BCK_17030, BCK_17035, BCK_17040

Subsystem: Atrazine degradation